De Novo Triacylglycerol Biosynthesis TG(22:0/20:3(5Z,8Z,11Z)/20:3(8Z,11Z,14Z)) (SMP0036234, PW037136)

Organism: Homo sapiens
Category: Metabolic

Description
A triglyceride (TG, triacylglycerol, TAG, or triacylglyceride) is an ester derived from glycerol and three fatty acids. Triglycerides are the main constituents of body fat in humans and other animals, as well as vegetable fat. They are also present in the blood to enable the bidirectional transference of adipose fat and blood glucose from the liver, and are a major component of human skin oils. (Wikipedia) De novo biosynthesis of triglycerides is also known as the phosphatidic acid pathway, and it is mainly associated with the liver and adipose tissue. All membrane-localized enzymes are coloured dark green in the image. First, dihydroxyacetone phosphate (or glycerone phosphate) from glycolysis is used by the cytosolic enzyme glycerol-3-phosphate dehydrogenase [NAD(+)] to synthesize sn-glycerol 3-phosphate. Second, the mitochondrial outer membrane enzyme glycerol-3-phosphate acyltransferase esterifies an acyl-group to the sn-1 position of sn-glycerol 3-phosphate to form 1-acyl-sn-glycerol 3-phosphate (lysophosphatidic acid or LPA). The next three steps are localized to the endoplasmic reticulum membrane. The enzyme 1-acyl-sn-glycerol-3-phosphate acyltransferase converts LPA into phosphatidic acid (1,2-diacyl-sn-glycerol 3-phosphate) by esterifying an acyl-group to the sn-2 position of the glycerol backbone. Next, magnesium-dependent phosphatidate phosphatase catalyzes the conversion of phosphatidic acid into diacylglycerol. Last, the enzyme diacylglycerol O-acyltransferase synthesizes triacylglycerol from diacylglycerol and a fatty acyl-CoA.

Reactions and transport
1. NADH + Dihydroxyacetone phosphate + Hydrogen Ion => NAD + Glycerol 3-phosphate; catalyst: Glycerol-3-phosphate dehydrogenase [NAD(+)], cytoplasmic (GPD1)
2. Docosanoyl-CoA + Glycerol 3-phosphate => Coenzyme A + LPA(22:0/0:0); catalyst: Glycerol-3-phosphate acyltransferase 1, mitochondrial (GPAM)
3. Meadoyl-CoA + LPA(22:0/0:0) => Coenzyme A + PA(22:0/20:3(5Z,8Z,11Z)); catalyst: 1-acyl-sn-glycerol-3-phosphate acyltransferase alpha (AGPAT1)
4. Water + PA(22:0/20:3(5Z,8Z,11Z)) => DG(22:0/20:3(5Z,8Z,11Z)/0:0) + Phosphate; catalyst: Phosphatidate phosphatase LPIN1 (LPIN1)
5. DG(22:0/20:3(5Z,8Z,11Z)/0:0) + Dihomo-gamma-Linolenoyl-CoA => Coenzyme A + TG(22:0/20:3(5Z,8Z,11Z)/20:3(8Z,11Z,14Z)); catalyst: Diacylglycerol O-acyltransferase 1 (DGAT1)

Linked pathways
Glycolysis via Dihydroxyacetone phosphate

Proteins
Glycerol-3-phosphate acyltransferase 1, mitochondrial (GPAM, Q9HCL2); Glycerol-3-phosphate dehydrogenase [NAD(+)], cytoplasmic (GPD1, P21695); 1-acyl-sn-glycerol-3-phosphate acyltransferase alpha (AGPAT1, Q99943); Diacylglycerol O-acyltransferase 1 (DGAT1, O75907); Phosphatidate phosphatase LPIN1 (LPIN1, Q14693)

Metabolites
Coenzyme A; DG(22:0/20:3(5Z,8Z,11Z)/0:0); Dihomo-gamma-Linolenoyl-CoA; Dihydroxyacetone phosphate; Docosanoyl-CoA; Glycerol 3-phosphate; Hydrogen Ion; LPA(22:0/0:0); Meadoyl-CoA; NAD; NADH; PA(22:0/20:3(5Z,8Z,11Z)); Phosphate; TG(22:0/20:3(5Z,8Z,11Z)/20:3(8Z,11Z,14Z)); Water

References
PMID 18238778, PMID 21873652, PMID 16214399, PMID 8944226, PMID 24549054, PMID 7772607, PMID 14702039, PMID 17974005